KBase model GCF_001262035.1: Glutathione metabolism
Organism: Aggregatibacter aphrophilus
7 reactions and 9 genes.
The model file names no subsystems; reactions are grouped by the subsystem or pathway that their identifiers have in BiGG, VMH, KEGG or MetaCyc, so a group may be only a fragment of its pathway.

1. gamma-L-Glutamyl-L-cysteine:glycine ligase (ADP-forming) (rxn00351_c0), EC 6.3.2.3
   ATP + Glycine + gamma-Glutamylcysteine => ADP + Phosphate + GSH + H+  (cytosol)
   Genes: ADJ80_RS05335
   KEGG R00497

2. gamma-L-Glutamyl-L-cysteinyl-glycine:spermidine amidase (rxn01404_c0), EC 3.5.1.-, 3.5.1.78
   H2O + Glutathionylspermidine <=> GSH + Spermidine  (cytosol)
   Genes: ADJ80_RS02680
   KEGG R01918

3. glutathione gamma-glutamylaminopeptidase (rxn00350_c0), EC 2.3.2.2, 3.4.19.13
   H2O + GSH <=> L-Glutamate + Cys-Gly  (cytosol)
   Genes: ADJ80_RS06610
   KEGG R00494

4. L-Glutamate:L-cysteine gamma-ligase (ADP-forming) (rxn00646_c0), EC 6.3.2.2
   ATP + L-Glutamate + L-Cysteine => ADP + Phosphate + H+ + gamma-Glutamylcysteine  (cytosol)
   Genes: ADJ80_RS05335
   KEGG R00894

5. L-cysteinylglycine dipeptidase (rxn00650_c0), EC 3.4.11.1, 3.4.11.2, 3.4.11.23
   H2O + Cys-Gly <=> Glycine + L-Cysteine  (cytosol)
   Genes: ADJ80_RS07155 or ADJ80_RS06035 or ADJ80_RS08060 or ADJ80_RS02740 or ADJ80_RS05740
   KEGG R00899

6. glutathione:NADP+ oxidoreductase (rxn00086_c0), EC 1.6.4.2, 1.8.1.7
   NADP + 2 GSH <=> NADPH + H+ + Oxidized glutathione  (cytosol)
   Genes: ADJ80_RS03700
   KEGG R00115

7. gamma-L-Glutamyl-L-cysteinyl-glycine:spermidine ligase (ADP-forming) (rxn01403_c0), EC 6.3.1.8, 6.3.1.9
   ATP + GSH + Spermidine => ADP + Phosphate + H+ + Glutathionylspermidine  (cytosol)
   Genes: ADJ80_RS02680
   KEGG R01917

Genes: ADJ80_RS05335, ADJ80_RS02680, ADJ80_RS07155, ADJ80_RS06035, ADJ80_RS08060, ADJ80_RS02740, ADJ80_RS05740, ADJ80_RS06610, ADJ80_RS03700